One subsystem of iYY1101 (diCenzo-Lab/011_2023_Soybean_FBA), a genome-scale metabolic model of an organism or community that the file does not name: 11 reactions and 14 genes.

- Phosphoenolpyruvate + UDP-N-acetyl-D-glucosamine -> Phosphate + UDP-N-acetyl-3-O-(1-carboxyvinyl)-D-glucosamine in the cytoplasm. Phosphoenolpyruvate:UDP-N-acetyl-D-glucosamine 1-carboxyvinyl-transferase (EC 2.5.1.7), encoded by bll0822.
- H+ + NADPH + UDP-N-acetyl-3-O-(1-carboxyvinyl)-D-glucosamine -> NADP+ + UDP-N-acetylmuramate in the cytoplasm. UDP-N-acetylmuramate:NADP+ oxidoreductase (EC 1.3.1.98), encoded by bll6600.
- ATP + L-Alanine + UDP-N-acetylmuramate -> H+ + Phosphate + ADP + UDP-N-acetylmuramoyl-L-alanine in the cytoplasm. UDP-N-acetylmuramate:L-alanine ligase (ADP-forming) (EC 6.3.2.8), encoded by bll6601.
- ATP + D-Glutamate + UDP-N-acetylmuramoyl-L-alanine -> H+ + Phosphate + ADP + UDP-N-acetylmuramoyl-L-alanyl-D-glutamate in the cytoplasm. UDP-N-acetylmuramoyl-L-alanine:D-glutamate ligase(ADP-forming) (EC 6.3.2.9), encoded by bll6604.
- ATP + meso-2,6-Diaminoheptanedioate + UDP-N-acetylmuramoyl-L-alanyl-D-glutamate -> H+ + Phosphate + ADP + UDP-N-acetylmuramoyl-L-alanyl-D-gamma-glutamyl-meso-2,6-diaminopimelate in the cytoplasm. UDP-N-acetylmuramoyl-L-alanyl-D-glutamate:(L)-meso-2,6-diaminoheptanedioate gamma-ligase (ADP-forming); UDP-N-acetylmuramoyl-L-alanyl-D-glutamate:meso-2,6-diaminoheptanedioate ligase (ADP-forming) (EC 6.3.2.13), encoded by bll6607.
- ATP + D-Alanyl-D-alanine + UDP-N-acetylmuramoyl-L-alanyl-D-gamma-glutamyl-meso-2,6-diaminopimelate -> H+ + Phosphate + ADP + UDP-N-acetylmuramoyl-L-alanyl-D-glutamyl-meso-2,6-diaminopimeloyl-D-alanyl-D-alanine in the cytoplasm. UDP-N-acetylmuramoyl-L-alanyl-D-glutamyl-meso-2,6-diaminoheptanedioate:D-alanyl-D-alanine ligase(ADP-forming) (EC 6.3.2.10), encoded by bll6606.
- UDP-N-acetylmuramoyl-L-alanyl-D-glutamyl-meso-2,6-diaminopimeloyl-D-alanyl-D-alanine + di-trans,poly-cis-Undecaprenyl phosphate <-> UMP + Undecaprenyl-diphospho-N-acetylmuramoyl-L-alanyl-D-glutamyl-meso-2,6-diaminopimeloyl-D-alanyl-D-alanine in the cytoplasm. UDP-N-acetylmuramoyl-L-alanyl-gamma-D-glutamyl-meso-2,6-diaminopimeloyl-D-alanyl-D-alanine:undecaprenyl-phosphate phospho-N-acetylmuramoyl-pentapeptide-transferase (EC 2.7.8.13), encoded by bll6605.
- Undecaprenyl-diphospho-N-acetylmuramoyl-L-alanyl-D-glutamyl-meso-2,6-diaminopimeloyl-D-alanyl-D-alanine + UDP-N-acetyl-D-glucosamine <-> H+ + UDP + Undecaprenyl-diphospho-N-acetylmuramoyl-(N-acetylglucosamine)-L-ala-D-glu-meso-2,6-diaminopimeloyl-D-ala-D-ala in the cytoplasm. UDP-N-acetyl-D-glucosamine:undecaprenyl-diphospho-N-acetylmuramoyl-L-alanyl-gamma-D-glutamyl-meso-2,6-diaminopimeloyl-D-alanyl-D-alanine 4-beta-N-acetylglucosaminlytransferase (EC 2.4.1.227), encoded by bll6602.
- 2 H2O + Undecaprenyl-diphospho-N-acetylmuramoyl-(N-acetylglucosamine)-L-ala-D-glu-meso-2,6-diaminopimeloyl-D-ala-D-ala -> H+ + D-Alanine + Peptidoglycan monomer + Undecaprenyl diphosphate in the cytoplasm. Peptidoglycan monomer synthesis, no gene assigned.
- ATP + 2 D-Alanine -> H+ + Phosphate + ADP + D-Alanyl-D-alanine in the cytoplasm. D-alanine:D-alanine ligase (ADP-forming) (EC 6.3.2.4), encoded by blr7451 or blr6438 or blr3405 or bll8229 or bll6599.
- H2O + Undecaprenyl diphosphate -> Phosphate + di-trans,poly-cis-Undecaprenyl phosphate in the cytoplasm. undecaprenyl-diphosphate phosphohydrolase (EC 3.6.1.27), encoded by blr0716.

Genes: blr7451, blr6438, blr3405, bll8229, bll6599, bll6605, bll6607, bll0822, bll6602, bll6604, bll6601, bll6600, blr0716, bll6606

Subsystem: bja00550